iMM904 (lolmomarchal/BMI_206_project): Exchange and demand reactions
Organism: Saccharomyces cerevisiae S288C
164 reactions.

Boundary reactions, extracellular space, leaves the system: 1 3 beta D Glucan; 2 Hydroxybutyrate; 2-methylbutyl acetate; 2-methylbutanal; 2-methylbutan-1-ol; isobutyraldehyde; 2-phenylethanol; (2S)-2-isopropylmalate(2-); 3-methylbutanal; (S)-3-methyl-2-oxovalerate; gamma-aminobutyric acid; 4-aminobenzoate; 5-aminolevulinic acid; (8S)-8-amino-7-oxononanoic acid zwitterion; N N bisformyl dityrosine; L-arabinitol; acetate; acetaldehyde; Acetic ester; adenine; adenosine; 2-oxoglutarate(2-); L-alanine; 1-(5-hydroxy-2-oxo-2,3-dihydroimidazol-4-yl)urea; allantoate; (S)-S-adenosyl-L-methionine; D-arabinopyranose; aldehydo-L-arabinose; L-argininium(1+); L-asparagine; L-aspartate(1-); (R,R)-butane-2,3-diol; biotinate; choline; citrate(3-); carbon dioxide; (R)-carnitine; cytosine; L-cysteine zwitterion; cytidine; 2'-deoxyadenosine; (7R,8S)-7,8-diammoniononanoate; decanoate; 2'-deoxycytidine; dodecanoate; 2'-deoxyguanosine; 2'-deoxyinosine; dTTP(4-); 2'-deoxyuridine; episterol; Episterol ester yeast specific; ergosterol; Ergosterol ester yeast specific; ethanolaminium(1+); ethanol; fecosterol; Fecosterol ester yeast specific; FMN; formate; beta-D-fructofuranose; fumarate(2-); choline alfoscerate; 1-(sn-glycero-3-O-phosphonato)-1D-myo-inositol; alpha-D-galactose; aldehydo-D-galacturonate; alpha-D-glucosamine 6-phosphate(1-); (Z)-1,2-ethenediol; L-glutamine; L-glutamate(1-); glyoxylate; glycine; glycerol; guanosine; glutathione disulfide(2-); glutathionate(1-); guanine; hexadecanoate; palmitoleate; cerotate; L-histidine zwitterion; hypoxanthine; isoamyl acetate; isoamylol; isobutyl acetate; isobutanol; indol-3-ylacetaldehyde; L-isoleucine zwitterion; tryptophol; myo-inositol; inosine; (R)-lactate; (S)-lactate; lanosterol; Lanosterol ester yeast specific; L-leucine zwitterion; L-lysinium(1+); (S)-malate(2-); maltose; D-mannopyranose; melibiose; L-methionine; S-methyl-L-methionine; nicotinate; NADP(3-); NMN(-); oxaloacetate(2-); octadecanoate; oleate; linoleate; L-ornithinium(1+); phenylacetaldehyde; adenosine 3',5'-bismonophosphate(4-); Phosphatidylcholine yeast specific; Pectin; Peptide; L-phenylalanine zwitterion; phenethyl acetate; (R)-pantothenate; L-proline; Phosphatidyl 1D myo inositol yeast specific; 1,4-butanediammonium; pyruvate; D-ribofuranose; riboflavin; D-glucitol; L-glucitol; L-serine; sulfite; spermidine(3+); spermine(4+); L Sorbose; succinate(2-); sucrose; taurine; thiamine(1+); thiamine(1+) monophosphate(2-); thiamine(1+) diphosphate(3-); L-threonine zwitterion; thymine; thymidine; alpha,alpha-trehalose; L-tryptophan zwitterion; tetradecanoate; L-tyrosine; uracil; carbamimidic acid; uridine; L-valine zwitterion; 7H-xanthine; xanthosine.
Boundary reactions, extracellular space, leaves the system: D-xylopyranose; xylitol; zymosterol; Zymosterol ester yeast specific.
Boundary reactions, extracellular space, both ways: Fe2 Fe; D-glucopyranose; water; hydron; potassium(1+); Sodium Na; ammonium; dioxygen; hydrogenphosphate; sulfate.